Transport in Synechocystis sp. PCC 6803
Subsystem of blankName (emilpaulitz/PCM), a genome-scale metabolic model of Synechocystis sp. PCC 6803. It holds 122 reactions and 101 genes.

- 2-Phosphoglycolate [carboxysome] -> 2-Phosphoglycolate [cytosol]. 2-phosphoglycolate transport via diffusion (cytosol to carboxysome), no gene assigned.
- 3-Phospho-D-glycerate [carboxysome] <-> 3-Phospho-D-glycerate [cytosol]. 3-phosphoglycerate transport via diffusion (cytosol to carboxysome), no gene assigned.
- Acetate [extracellular] <-> Acetate [periplasm]. acetate transport via diffusion (extracellular to periplasm) (EC 3.1.3.5), no gene assigned.
- Acetate [periplasm] + H+ [periplasm] <-> Acetate [cytosol] + H+ [cytosol]. acetate  reversible transport via proton symport (periplasm), no gene assigned.
- 2-Oxoglutarate [extracellular] <-> 2-Oxoglutarate [periplasm]. alpha-ketoglutarate transport via diffusion (extracellular to periplasm), no gene assigned.
- 2-Oxoglutarate [periplasm] + H+ [periplasm] <-> 2-Oxoglutarate [cytosol] + H+ [cytosol]. alpha-ketoglutarate transport via diffusion (periplasm to cytosol), no gene assigned.
- L-Alanine [extracellular] <-> L-Alanine [periplasm]. L-alanine transport via diffusion (extracellular to periplasm), no gene assigned.
- L-Alanine [periplasm] + ATP [cytosol] + H2O [cytosol] -> ADP [cytosol] + L-Alanine [cytosol] + H+ [cytosol] + Orthophosphate [cytosol]. L-alanine transport via ABC system (periplasm), encoded by slr0559 and sll0146 and slr0949 and slr0467 and slr1881.
- L-Arginine [extracellular] <-> L-Arginine [periplasm]. L-arginine transport via diffusion (extracellular to periplasm), no gene assigned.
- L-Arginine [periplasm] + ATP [cytosol] + H2O [cytosol] -> ADP [cytosol] + L-Arginine [cytosol] + H+ [cytosol] + Orthophosphate [cytosol]. L-arginine transport via ABC system (periplasm) (EC 3.6.3.-), encoded by sll1270 and slr1735.
- Calcium cation [extracellular] <-> Calcium cation [periplasm]. calcium (Ca+2) transport via diffusion (extracellular to periplasm) (EC 3.6.3.8), encoded by slr1336.
- ATP [cytosol] + Calcium cation [periplasm] + H2O [cytosol] -> ADP [cytosol] + Calcium cation [cytosol] + H+ [cytosol] + Orthophosphate [cytosol]. calcium transport via ABC system (periplasm) (EC 3.6.3.8), encoded by sll0672 or sll1614.
- Calcium cation [cytosol] + H+ [periplasm] -> Calcium cation [periplasm] + H+ [cytosol]. calcium (Ca+2) transport out via proton antiport (periplasm), encoded by slr1336.
- Citrate [extracellular] <-> Citrate [periplasm]. citrate transport via diffusion (extracellular to periplasm), no gene assigned.
- Citrate [periplasm] + H+ [periplasm] <-> Citrate [cytosol] + H+ [cytosol]. pyruvate transport via diffusion (periplasm to cytosol), no gene assigned.
- CO2 [extracellular] <-> CO2 [periplasm]. carbon dioxide transport via diffusion (extracellular to periplasm), no gene assigned.
- CO2 [cytosol] -> CO2 [periplasm]. CO2 transport via diffusion ( cytosol to periplasm ), no gene assigned.
- Cobalt ion [extracellular] <-> Cobalt ion [periplasm]. cobalt (Co+2) transport via diffusion (extracellular to periplasm), no gene assigned.
- ATP [cytosol] + Cobalt ion [periplasm] + H2O [cytosol] -> ADP [cytosol] + Cobalt ion [cytosol] + H+ [cytosol] + Orthophosphate [cytosol]. Cobalt (Co+2) ABC transporter (periplasm), encoded by sll0383 and sll0384 and sll0385 and slr1978 and sll1623 and slr0354.
- ATP [cytosol] + Cobalt ion [cytosol] + H2O [cytosol] -> ADP [cytosol] + Cobalt ion [periplasm] + H+ [cytosol] + Orthophosphate [cytosol]. Cobalt (Co+2) ABC transporter (periplasm), encoded by (sll0383 and sll0384 and sll0385 and slr1978 and sll1623 and slr0354) or slr0797.
- CO [extracellular] <-> Carbon monoxide [periplasm]. co transport via diffusion (extracellular to periplasm), no gene assigned.
- Carbon monoxide [periplasm] <-> CO [cytosol]. co transport via diffusion (periplasm to cytosol), no gene assigned.
- 4-Cresol [cytosol] -> 4-Cresol [extracellular]. Cresol transport via diffusion, no gene assigned.
- Copper [extracellular] <-> Copper [periplasm]. copper (Cu+2) transport via diffusion (extracellular to periplasm), no gene assigned.
- ATP [cytosol] + Copper [periplasm] + H2O [cytosol] -> ADP [cytosol] + Copper [cytosol] + H+ [cytosol] + Orthophosphate [cytosol]. Copper (Cu+2) ABC transporter (periplasm) (EC 3.6.3.4), encoded by sll1920 or slr1950.
- ATP [cytosol] + Copper [cytosol] + H2O [cytosol] -> ADP [cytosol] + Copper [thylakoidMembrane] + H+ [cytosol] + Orthophosphate [cytosol]. Copper (Cu+2) ABC transporter (periplasm) (EC 3.6.3, 3.6.3.4), encoded by sll1920.
- Cyanate [extracellular] <-> Cyanate [periplasm]. Cyanate transport via diffusion (extracellular to periplasm), no gene assigned.
- Cyanate [periplasm] + H+ [periplasm] -> Cyanate [cytosol] + H+ [cytosol]. Cyanate transport via proton symport (periplasm), no gene assigned.
- 5-Deoxy-D-ribose [cytosol] -> 5-Deoxy-D-ribose [extracellular]. 5-Deoxy-D-ribose transport by diffusion, no gene assigned.
- S-Methyl-5-thio-D-ribulose 1-phosphate [cytosol] -> S-Methyl-5-thio-D-ribulose 1-phosphate [extracellular]. S-methyl-5-thio-D-ribose 1-phosphate transport via diffusion, no gene assigned.
- Fe2+ [extracellular] <-> Fe2+ [periplasm]. iron (II) transport via diffusion (extracellular to periplasm), encoded by slr1392.
- ATP [cytosol] + Fe2+ [periplasm] + H2O [cytosol] -> ADP [cytosol] + Fe2+ [cytosol] + H+ [cytosol] + Orthophosphate [cytosol]. iron (II) transport via ABC system (periplasm), encoded by slr1392.
- Fe2+ [periplasm] + GTP [cytosol] + H2O [cytosol] -> Fe2+ [cytosol] + GDP [cytosol] + H+ [cytosol] + Orthophosphate [cytosol]. iron (II) transport via ABC system (periplasm), encoded by slr1392.
- Fe3+ [extracellular] <-> Fe2+ [periplasm]. iron (III) transport via diffusion (extracellular to periplasm), no gene assigned.
- ATP [cytosol] + Fe2+ [periplasm] + H2O [cytosol] -> ADP [cytosol] + Fe3+ [cytosol] + H+ [cytosol] + Orthophosphate [cytosol]. iron (III) transport via ABC system (EC 3.6.3.30), encoded by (sll0237 and sll0238 and sll0240 and sll1878) or (slr1295 and slr0513 and slr0327 and sll1878).
- ATP [cytosol] + Iron chelate [extracellular] + H2O [cytosol] -> ADP [cytosol] + Iron chelate [cytosol] + H+ [cytosol] + Orthophosphate [cytosol]. Iron chelate transport via ABC system (EC 3.6.3.34), encoded by slr1316 and slr1317 and slr1318 and slr1319 and sll1202 and slr1491 and slr1492.
- D-Fructose [extracellular] <-> D-Fructose [periplasm]. D-fructose transport via diffusion (extracellular to periplasm), no gene assigned.
- D-Fructose [periplasm] + H+ [periplasm] -> D-Fructose [cytosol] + H+ [cytosol]. D-fructose transport in via proton symport (periplasm), encoded by sll0771.
- Fumarate [extracellular] <-> Fumarate [periplasm]. fumarate transport via diffusion (extracellular to periplasm), no gene assigned.
- Fumarate [periplasm] + H+ [periplasm] <-> Fumarate [cytosol] + H+ [cytosol]. fumarate transport via diffusion (periplasm to cytosol), no gene assigned.
- 2-(beta-D-Glucosyl)-sn-glycerol [extracellular] <-> 2-(beta-D-Glucosyl)-sn-glycerol [periplasm]. Glucosylglycerol transport via diffusion (extracellular to periplasm), no gene assigned.
- ATP [cytosol] + 2-(beta-D-Glucosyl)-sn-glycerol [periplasm] + H2O [cytosol] -> ADP [cytosol] + 2-(beta-D-Glucosyl)-sn-glycerol [cytosol] + H+ [cytosol] + Orthophosphate [cytosol]. Glucosylglycerol ABC transporter (periplasm), encoded by slr0529 and slr0530 and slr0531 and slr0747.
- D-Glucose [extracellular] <-> D-Glucose [periplasm]. glucose transport via diffusion (extracellular to periplasm), no gene assigned.
- D-Glucose [periplasm] + H+ [periplasm] <-> D-Glucose [cytosol] + H+ [cytosol]. D-glucose transport in via proton symport (periplasm), encoded by sll0771.
- L-Glutamine [extracellular] <-> L-Glutamine [periplasm]. L-glutamine transport via diffusion (extracellular to periplasm), no gene assigned.
- ATP [cytosol] + L-Glutamine [periplasm] + H2O [cytosol] -> ADP [cytosol] + L-Glutamine [cytosol] + H+ [cytosol] + Orthophosphate [cytosol]. L-glutamine transport via ABC system (periplasm) (EC 3.6.3.-), encoded by sll1270 and slr1735.
- L-Glutamate [extracellular] <-> L-Glutamate [periplasm]. L-glutamate transport via diffusion (extracellular to periplasm), no gene assigned.
- L-Glutamate [periplasm] + Sodium cation [periplasm] -> L-Glutamate [cytosol] + Sodium cation [cytosol]. Na+/glutamate symport (periplasm), encoded by (sll1102 and sll1103and and sll1104) or slr1145.
- H+ [periplasm] + Sodium cation [cytosol] <-> H+ [cytosol] + Sodium cation [periplasm]. sodium transport out via proton antiport (cytoplasm to periplasm), encoded by slr1727 or sll0273 or slr1595 or sll0689 or slr0415 or sll0556.
- HCO3 [periplasm] + Sodium cation [periplasm] -> HCO3 [cytosol] + Sodium cation [cytosol]. Bicarbonate transport (Na/HCO3 cotransport cytosol), encoded by slr1512 or sll0834.
- HCO3 [cytosol] -> HCO3 [carboxysome]. HCO3 transport via diffusion (cytosol to carboxysome), no gene assigned.
- Potassium cation [periplasm] + Sodium cation [periplasm] -> Potassium cation [cytosol] + Sodium cation [cytosol]. potassium/sodium symport system (periplasm), encoded by sll0493 and slr1509.
- Sodium cation [extracellular] <-> Sodium cation [periplasm]. sodium transport via diffusion (extracellular to periplasm), no gene assigned.
- L-Glutamate [periplasm] + H+ [periplasm] -> L-Glutamate [cytosol] + H+ [cytosol]. TRAP system glutamate simport (periplasm), no gene assigned.
- Glycine [extracellular] <-> Glycine [periplasm]. Glycine transport via diffusion (extracellular to periplasm), no gene assigned.
- ATP [cytosol] + Glycine [periplasm] + H2O [cytosol] -> ADP [cytosol] + Glycine [cytosol] + H+ [cytosol] + Orthophosphate [cytosol]. glycine transport via ABC system, encoded by slr0559 and sll0146 and slr0949 and slr0467 and slr1881.
- H2O [extracellular] <-> H2O [periplasm]. H2O transport via diffusion (extracellular to periplasm), no gene assigned.
- H2O [periplasm] <-> H2O [cytosol]. H2O transport via diffusion (periplasm), encoded by slr2057.
- H2O [cytosol] <-> H2O [thylakoidLumen]. H2O transport via diffusion (thylakoidLumen), encoded by slr2057.
- HCO3 [extracellular] <-> HCO3 [periplasm]. Bicarbonate transport via diffusion (extracellular to periplasm), no gene assigned.
- ATP [cytosol] + H2O [cytosol] + HCO3 [periplasm] -> ADP [cytosol] + H+ [cytosol] + HCO3 [cytosol] + Orthophosphate [cytosol]. Bicarbonate transport via ABC system (cytosol), encoded by slr0040 and slr0041 and slr0043 and slr0044.
- L-Histidine [extracellular] <-> L-Histidine [periplasm]. L-histidine transport via diffusion (extracellular to periplasm), no gene assigned.
- ATP [cytosol] + H2O [cytosol] + L-Histidine [periplasm] -> ADP [cytosol] + H+ [cytosol] + L-Histidine [cytosol] + Orthophosphate [cytosol]. L-histidine transport via ABC system (periplasm) (EC 3.6.3.21), encoded by slr0467 and slr0559 and sll0146 and slr0949 and slr1881.
- H+ [cytosol] <-> H+ [carboxysome]. proton transport via diffusion (cytoplasm to carboxysome), no gene assigned.
- H+ [extracellular] <-> H+ [periplasm]. proton transport via diffusion (extracellular to cytosol), no gene assigned.
- Isoprene [extracellular] <-> Isoprene [periplasm]. Isoprene transport (extracellular to periplasm), no gene assigned.
- Isoprene [periplasm] <-> Isoprene [cytosol]. Isoprene transport (periplasm), no gene assigned.
- Potassium cation [extracellular] <-> Potassium cation [periplasm]. Potasium transport via diffusion (extracellular to periplasm), no gene assigned.
- ATP [cytosol] + H2O [cytosol] + Potassium cation [periplasm] -> ADP [cytosol] + H+ [cytosol] + Potassium cation [cytosol] + Orthophosphate [cytosol]. potassium transport via ABC system (periplasm) (EC 3.6.3.12), encoded by slr1728 and slr1729 and slr1730 and slr1731 and slr0773.
- H+ [periplasm] + Potassium cation [periplasm] -> H+ [cytosol] + Potassium cation [cytosol]. Potasium irreversible symport (periplasm), no gene assigned.
- L-Leucine [extracellular] <-> L-Leucine [periplasm]. L-leucine transport via diffusion (extracellular to periplasm), no gene assigned.
- ATP [cytosol] + H2O [cytosol] + L-Leucine [periplasm] -> ADP [cytosol] + H+ [cytosol] + L-Leucine [cytosol] + Orthophosphate [cytosol]. L-leucine transport via ABC system (periplasm), encoded by slr0559 and sll0146 and slr0949 and slr0467 and slr1881.
- L-Lysine [extracellular] <-> L-Lysine [periplasm]. L-lysine transport via diffusion (extracellular to periplasm), no gene assigned.
- ATP [cytosol] + H2O [cytosol] + L-Lysine [periplasm] -> ADP [cytosol] + H+ [cytosol] + L-Lysine [cytosol] + Orthophosphate [cytosol]. L-lysine transport via ABC system (periplasm) (EC 3.6.3.21), encoded by slr1735 and sll1270.
- (S)-Malate [extracellular] <-> (S)-Malate [periplasm]. Malate transport via diffusion (extracellular to periplasm), no gene assigned.
- H+ [periplasm] + (S)-Malate [periplasm] <-> H+ [cytosol] + (S)-Malate [cytosol]. Malate transport via diffusion (periplasm to cytosol), no gene assigned.
- Magnesium cation [extracellular] <-> Magnesium cation [periplasm]. magnesium (Mg+2) transport via diffusion (extracellular to periplasm), encoded by sll0507 or sll0671.
- ATP [cytosol] + H2O [cytosol] + Magnesium cation [periplasm] -> ADP [cytosol] + H+ [cytosol] + Magnesium cation [cytosol] + Orthophosphate [cytosol]. magnesium (+2) transport in via P-type Atpase, encoded by slr0014 and slr1216.
- Manganese [extracellular] <-> Manganese [periplasm]. Manganese (Mn+2) transport via diffusion (extracellular to periplasm), no gene assigned.
- ATP [cytosol] + H2O [cytosol] + Manganese [periplasm] -> ADP [cytosol] + H+ [cytosol] + Manganese [cytosol] + Orthophosphate [cytosol]. manganese (Mn+2) transport in via ABC system (periplasm), encoded by sll1598 and sll1599 and sll1600.
- H+ [periplasm] + Manganese [periplasm] -> H+ [cytosol] + Manganese [cytosol]. manganese (Mn+2) transport in via proton symport (periplasm), no gene assigned.
- Molybdate [extracellular] <-> Molybdate [periplasm]. molybdate transport via diffusion (extracellular to periplasm), no gene assigned.
- ATP [cytosol] + H2O [cytosol] + Molybdate [periplasm] -> ADP [cytosol] + H+ [cytosol] + Molybdate [cytosol] + Orthophosphate [cytosol]. molybdate transport via ABC system (periplasm) (EC 3.6.3.29), encoded by sll0738 and sll0739.
- NH4+ [extracellular] <-> NH4+ [periplasm]. ammonia transport via diffusion (extracellular to periplasm), no gene assigned.
- H+ [periplasm] + NH4+ [periplasm] -> H+ [cytosol] + NH4+ [cytosol]. ammonia ireversible transport (periplasm), encoded by sll0108 or sll0537 or sll1017.
- Nitrate [extracellular] <-> Nitrate [periplasm]. nitrate transport via diffusion (extracellular to periplasm), no gene assigned.
- ATP [cytosol] + H2O [cytosol] + Nitrate [periplasm] -> ADP [cytosol] + H+ [cytosol] + Nitrate [cytosol] + Orthophosphate [cytosol]. Nitrate transport via ABC system (periplasm) (EC 3.6.3.26), no gene assigned.
- Nickel [extracellular] <-> Nickel [periplasm]. Ni (Ni+2) transport via diffusion (extracellular to periplasm), no gene assigned.
- ATP [cytosol] + H2O [cytosol] + Nickel [periplasm] -> ADP [cytosol] + H+ [cytosol] + Nickel [cytosol] + Orthophosphate [cytosol]. Nickle (Ni+2) ABC transporter (periplasm), encoded by sll0383 and sll0384 and sll0385 and slr1978 and sll1623 and slr0354.
- Oxygen [cytosol] -> Oxygen [carboxysome]. oxygen transport via diffusion (cytoplasm to carboxysome), no gene assigned.
- Oxygen [periplasm] <-> Oxygen [cytosol]. O2 transport (diffusion), pp, no gene assigned.
- Oxygen [extracellular] <-> Oxygen [periplasm]. oxygen transport via diffusion (extracellular to periplasm), no gene assigned.
- Oxygen [thylakoidLumen] <-> Oxygen [cytosol]. Oxygen transport via diffusion (thylakoid), no gene assigned.
- Light [extracellular] <-> Light [thylakoidMembrane]. light energy transfer to thylakoid, no gene assigned.
- Orthophosphate [extracellular] <-> Orthophosphate [periplasm]. phosphate transport via diffusion (extracellular to periplasm), no gene assigned.
- ATP [cytosol] + H2O [cytosol] + Orthophosphate [periplasm] -> ADP [cytosol] + H+ [cytosol] + 2 Orthophosphate [cytosol]. phosphate transport via ABC system (uptake, periplasm) (EC 3.6.3.27), encoded by (sll0540 and sll0679 and sll0680 and sll0681 and sll0682 and sll0683 and sll0684) or (slr1247 and slr1248 and slr1249 and slr1250).
- Plastoquinone-9 [cytosol] <-> Plastoquinone-9 [cytosolicMembrane]. PQ9 transport via diffusion (cytosolic membrane), no gene assigned.
- Plastoquinone-9 [cytosol] <-> Plastoquinone-9 [thylakoidMembrane]. PQ9 transport via diffusion (thylakoid), no gene assigned.
- L-Proline [extracellular] <-> L-Proline [periplasm]. L-proline transport via diffusion (extracellular to periplasm), no gene assigned.
- ATP [cytosol] + H2O [cytosol] + L-Proline [periplasm] -> ADP [cytosol] + H+ [cytosol] + Orthophosphate [cytosol] + L-Proline [cytosol]. L-proline transport via ABC system (periplasm), encoded by slr0559 and sll0146 and slr0949 and slr0467 and slr1881.
- Putrescine [extracellular] <-> Putrescine [periplasm]. putrescine transport via diffusion (extracellular to periplasm), no gene assigned.
- ATP [cytosol] + H2O [cytosol] + Putrescine [periplasm] -> ADP [cytosol] + H+ [cytosol] + Orthophosphate [cytosol] + Putrescine [cytosol]. putrescine transport via ABC system (periplasm) (EC 3.6.3.31), encoded by slr0401.
- H+ [periplasm] + Putrescine [periplasm] -> H+ [cytosol] + Putrescine [cytosol]. putrescine transport in via proton symport, no gene assigned.
- Pyruvate [extracellular] <-> Pyruvate [periplasm]. pyruvate transport via diffusion (extracellular to periplasm), no gene assigned.
- H+ [periplasm] + Pyruvate [periplasm] <-> H+ [cytosol] + Pyruvate [cytosol]. pyruvate transport via diffusion (periplasm to cytosol), no gene assigned.
- D-Ribulose 1,5-bisphosphate [cytosol] <-> D-Ribulose 1,5-bisphosphate [carboxysome]. ribulose 1,5-bisphosphate transport via diffusion (cytosol to carboxysome), no gene assigned.
- L-Serine [extracellular] <-> L-Serine [periplasm]. L-serine transport via diffusion (extracellular to periplasm), no gene assigned.
- ATP [cytosol] + H2O [cytosol] + L-Serine [periplasm] -> ADP [cytosol] + H+ [cytosol] + Orthophosphate [cytosol] + L-Serine [cytosol]. L-serine transport via ABC system (periplasm), encoded by slr0559 and sll0146 and slr0949 and slr0467 and slr1881.
- Sulfate [extracellular] <-> Sulfate [periplasm]. sulfate transport via diffusion (extracellular to periplasm), encoded by slr0096.
- ATP [cytosol] + H2O [cytosol] + Sulfate [periplasm] -> ADP [cytosol] + H+ [cytosol] + Orthophosphate [cytosol] + Sulfate [cytosol]. sulfate transport via ABC system (periplasm) (EC 3.6.3.25), encoded by slr1452 and slr1453 and slr1454 and slr1455.
- Spermidine [extracellular] <-> Spermidine [periplasm]. spermidine transport via diffusion (extracellular to periplasm), no gene assigned.
- ATP [cytosol] + H2O [cytosol] + Spermidine [periplasm] -> ADP [cytosol] + H+ [cytosol] + Orthophosphate [cytosol] + Spermidine [cytosol]. spermidine transport via ABC system (periplasm) (EC 3.6.3.31), encoded by slr0401.
- H+ [periplasm] + Spermidine [periplasm] -> H+ [cytosol] + Spermidine [cytosol]. spermidine transport in via proton symport, no gene assigned.
- Succinate [extracellular] <-> Succinate [periplasm]. succinate transport via diffusion (extracellular to periplasm), no gene assigned.
- H+ [periplasm] + Succinate [periplasm] <-> H+ [cytosol] + Succinate [cytosol]. succinate transport via diffusion (periplasm to cytosol), no gene assigned.
- Sucrose [extracellular] <-> Sucrose [periplasm]. sucrose transport transport via diffusion (extracellular to periplasm), no gene assigned.
- ATP [cytosol] + H2O [cytosol] + Sucrose [periplasm] -> ADP [cytosol] + H+ [cytosol] + Orthophosphate [cytosol] + Sucrose [cytosol]. sucrose ABC transporter (periplasm), encoded by slr0529 and slr0530 and slr0531 and slr0747.
- Urea [extracellular] <-> Urea [periplasm]. Urea transport via diffusion (extracellular to periplasm), no gene assigned.
- ATP [cytosol] + H2O [cytosol] + Urea [periplasm] -> ADP [cytosol] + H+ [cytosol] + Orthophosphate [cytosol] + Urea [cytosol]. Urea transport via ABC system (periplasm), encoded by slr0447 and slr1200 and slr1201 and sll0764 and sll0374.
- Zinc cation [extracellular] <-> Zinc cation [periplasm]. zinc (Zn+2) transport via diffusion (extracellular to periplasm), no gene assigned.
- ATP [cytosol] + H2O [cytosol] + Zinc cation [periplasm] -> ADP [cytosol] + H+ [cytosol] + Orthophosphate [cytosol] + Zinc cation [cytosol]. zinc (Zn+2) transport via ABC system (periplasm) (EC 3.6.3.-), encoded by slr2043 and slr2044 and slr2045.
- ATP [cytosol] + H2O [cytosol] + Zinc cation [cytosol] -> ADP [cytosol] + H+ [cytosol] + Orthophosphate [cytosol] + Zinc cation [periplasm]. zinc (Zn+2) transport via ABC system (ATPase, exporting) (EC 3.6.3.-), encoded by slr0798 or slr0797.

Genes: slr0559, sll0146, slr0949, slr0467, slr1881, sll1270, slr1735, slr0040, slr0041, slr0043, slr0044, sll0672, sll1614, slr1336, sll0383, sll0384, sll0385, slr1978, sll1623, slr0354, slr0797, sll1920, slr1950, slr1392, sll0237, sll0238, sll0240, sll1878, slr1295, slr0513, slr0327, slr1316, slr1317, slr1318, slr1319, sll1202, slr1491, slr1492, sll0771, slr0529, slr0530, slr0531, slr0747, sll1102, sll1103and, sll1104, slr1145, slr1512, sll0834, slr2057, slr1728, slr1729, slr1730, slr1731, slr0773, sll0507, sll0671, slr0014, slr1216, sll1598, sll1599, sll1600, sll0738, sll0739, sll0493, slr1509, slr1727, sll0273, slr1595, sll0689, slr0415, sll0556, sll0108, sll0537, sll1017, sll0540, sll0679, sll0680, sll0681, sll0682, sll0683, sll0684, slr1247, slr1248, slr1249, slr1250, slr0401, slr0096, slr1452, slr1453, slr1454, slr1455, slr0447, slr1200, slr1201, sll0764, sll0374, slr0798, slr2043, slr2044, slr2045